Cardiolipin Biosynthesis CL(a-13:0/i-20:0/i-22:0/a-25:0)[rac] (SMP0526977)

Organism: Mus musculus
Category: Metabolite Pathway / Metabolic

Summary:
Cardiolipin (CL) is an important component of the inner mitochondrial membrane where it constitutes about 20% of the total lipid composition. It is essential for the optimal function of numerous enzymes that are involved in mitochondrial energy metabolism (Wikipedia). Cardiolipin biosynthesis occurs mainly in the mitochondria, but there also exists an alternative synthesis route for CDP-diacylglycerol that takes place in the endoplasmic reticulum. This second route may supplement this pathway. All membrane-localized enzymes are coloured dark green in the image. First, dihydroxyacetone phosphate (or glycerone phosphate) from glycolysis is used by the cytosolic enzyme glycerol-3-phosphate dehydrogenase [NAD(+)] to synthesize sn-glycerol 3-phosphate. Second, the mitochondrial outer membrane enzyme glycerol-3-phosphate acyltransferase esterifies an acyl-group to the sn-1 position of sn-glycerol 3-phosphate to form 1-acyl-sn-glycerol 3-phosphate (lysophosphatidic acid or LPA). Third, the enzyme 1-acyl-sn-glycerol-3-phosphate acyltransferase converts LPA into phosphatidic acid (PA or 1,2-diacyl-sn-glycerol 3-phosphate) by esterifying an acyl-group to the sn-2 position of the glycerol backbone. PA is then transferred to the inner mitochondrial membrane to continue cardiolipin synthesis. Fourth, magnesium-dependent phosphatidate cytidylyltransferase catalyzes the conversion of PA into CDP-diacylglycerol. Fifth, CDP-diacylglycerol--glycerol-3-phosphate 3-phosphatidyltransferase synthesizes phosphatidylglycerophosphate (PGP). Sixth, phosphatidylglycerophosphatase and protein-tyrosine phosphatase dephosphorylates PGP to form phosphatidylglycerol (PG). Last, cardiolipin synthase catalyzes the synthesis of cardiolipin by transferring a phosphatidyl group from a second CDP-diacylglycerol to PG. It requires a divalent metal cation cofactor.

Proteins:
Glycerol-3-phosphate dehydrogenase [NAD(+)], cytoplasmic (Gpd1, P13707); Glycerol-3-phosphate dehydrogenase [NAD(+)], cytoplasmic (Gpd1, Q5DTS5); 1-Acyl-sn-glycerol-3-phosphate acyltransferase epsilon (Agpat5, Q9D1E8); 1-acyl-sn-glycerol-3-phosphate acyltransferase epsilon (Agpat5, Q8CGN6); Phosphatidate cytidylyltransferase 2 (Cds2, Q99L43); Phosphatidate cytidylyltransferase 2 (Cds2, Q6NSU1); CDP-diacylglycerol--glycerol-3-phosphate 3-phosphatidyltransferase, mitochondrial (Pgs1, Q8BHF7); CDP-diacylglycerol--glycerol-3-phosphate 3-phosphatidyltransferase, mitochondrial (Pgs1, Q8R4R7); Phosphatidylglycerophosphatase and protein-tyrosine phosphatase 1 (Ptpmt1, Q66GT5); Phosphatidylglycerophosphatase and protein-tyrosine phosphatase 1 (Ptpmt1, Q9D622); Glycerol-3-phosphate acyltransferase; Cardiolipin synthase

Genes in the diagram:
Gpam, Crls1

Metabolites:
Anteisotridecanoyl-CoA; CDP-DG(a-13:0/i-20:0); CDP-DG(i-22:0/a-25:0); Coenzyme A; Cytidine monophosphate; Cytidine triphosphate; Dihydroxyacetone phosphate; Glycerol 3-phosphate; Hydrogen Ion; Isoeicosanoyl-CoA; LysoPA(a-13:0/0:0); NAD; NADH; PA(a-13:0/i-20:0); PG(16:0/16:0); PGP(a-13:0/i-20:0); Phosphate; Pyrophosphate; Water

Reactions among these elements:
1. Dihydroxyacetone phosphate + NADH => Glycerol 3-phosphate + NAD; enzyme: Glycerol-3-phosphate dehydrogenase [NAD(+)], cytoplasmic (Gpd1)
2. Anteisotridecanoyl-CoA + Glycerol 3-phosphate => Coenzyme A + LysoPA(a-13:0/0:0); enzyme: Glycerol-3-phosphate acyltransferase
3. LysoPA(a-13:0/0:0) + Isoeicosanoyl-CoA => PA(a-13:0/i-20:0) + Coenzyme A; enzyme: 1-Acyl-sn-glycerol-3-phosphate acyltransferase epsilon
4. Cytidine triphosphate + PA(a-13:0/i-20:0) => Pyrophosphate + CDP-DG(a-13:0/i-20:0); enzyme: Phosphatidate cytidylyltransferase 2
5. CDP-DG(a-13:0/i-20:0) + Glycerol 3-phosphate => PGP(a-13:0/i-20:0) + Cytidine monophosphate; enzyme: CDP-diacylglycerol--glycerol-3-phosphate 3-phosphatidyltransferase, mitochondrial

References:
PMID 3027100, PMID 3755721, PMID 3015943, PMID 1721057, PMID 16682971, PMID 16141072